One subsystem of Generated by homology with MetaCyc database (JunGeng/Microbiota-D3), a genome-scale metabolic model of Coprobacillus cateniformis: 7 reactions and 8 genes.

reaction | equation | compartment | EC | gene rule | PMID
4-hydroxy-tetrahydrodipicolinate synthase | L-aspartate 4-semialdehyde + pyruvate -> (2S,4S)-4-hydroxy-2,3,4,5-tetrahydrodipicolinate + H+ + H2O | system | 4.3.3.7 | dapA [WP_008789010.1] or dapA [WP_008789631.1] | 20503968
4-hydroxy-tetrahydrodipicolinate reductase | (2S,4S)-4-hydroxy-2,3,4,5-tetrahydrodipicolinate + NADH-P-OR-NOP + H+ -> (S)-2,3,4,5-tetrahydrodipicolinate + NAD(P)+ + H2O | system | 1.17.1.8 | dapB [WP_008789009.1] | 4378965
diaminopimelate epimerase | L,L-diaminopimelate <-> meso-diaminopimelate | system | 5.1.1.7 | WP_117769082.1 | -
diaminopimelate decarboxylase | meso-diaminopimelate + H+ -> CO2 + L-lysine | system | 4.1.1.20 | lysA [WP_008789008.1] | -
aspartate kinase;aspartokinase | ATP + L-aspartate -> ADP + L-aspartyl-4-phosphate | system | 2.7.2.4 | HMPREF0273_RS0107425 [WP_008787376.1] or HMPREF0273_RS0117985 [WP_008788784.1] | -
aspartate semialdehyde dehydrogenase;aspartate-beta-semialdehyde dehydrogenase;aspartate-semialdehyde dehydrogenase | L-aspartate 4-semialdehyde + NADP+ + phosphate <-> L-aspartyl-4-phosphate + NADPH + H+ | system | 1.2.1.11 | HMPREF0273_RS0107430 [WP_008787375.1] | -
N-succinyldiaminopimelate-aminotransferase;N-succinyldiaminopimelate aminotransferase | 2-oxoglutarate + N-succinyl-L,L-2,6-diaminopimelate <-> L-glutamate + N-succinyl-2-amino-6-ketopimelate | system | 2.6.1.17 | WP_117769085.1 | -

Genes: dapA, WP_117769082.1, lysA, dapB, HMPREF0273_RS0107425, HMPREF0273_RS0117985, HMPREF0273_RS0107430, WP_117769085.1

Subsystem: L-lysine biosynthesis I